A KEGG organism pathway
Organism: Peribacillus sp. RS7 (Prokaryotes > Bacteria > Bacilli > Peribacillus)
Derived from the reference map by orthology, which does not show that the pathway is active here.
Only part of this genome's gene assignments is listed here.

## Reactions
  Uracil <=> 5,6-Dihydrouracil. 5,6-Dihydrouracil + NAD+ <=> Uracil + NADH + H+ (R00977, EC 1.3.1.1). Catalysed by dihydropyrimidine dehydrogenase (NAD+) subunit PreA: preA (ACDZ29_11565).
  Thymine <=> (R)-5,6-Dihydrothymine. (R)-5,6-Dihydrothymine + NAD+ <=> Thymine + NADH + H+ (R11026, EC 1.3.1.1). Catalysed by dihydropyrimidine dehydrogenase (NAD+) subunit PreA: preA.
  Orotate + 5-Phospho-alpha-D-ribose 1-diphosphate <=> Orotidine 5'-phosphate. Orotidine 5'-phosphate + Diphosphate <=> Orotate + 5-Phospho-alpha-D-ribose 1-diphosphate (R01870, EC 2.4.2.10). Catalysed by orotate phosphoribosyltransferase: pyrE (ACDZ29_18475).
  dTMP => dTDP. ATP + dTMP <=> ADP + dTDP (R02094, EC 2.7.4.9). Catalysed by dTMP kinase: tmk (ACDZ29_10620).
  UMP <=> UDP. ATP + UMP <=> ADP + UDP (R00158, EC 2.7.4.22). Catalysed by uridylate kinase: pyrH (ACDZ29_18930).
  Uracil => UMP. UMP + Diphosphate <=> Uracil + 5-Phospho-alpha-D-ribose 1-diphosphate (R00966, EC 2.4.2.9). Catalysed by uracil phosphoribosyltransferase: upp (ACDZ29_09425).
  Uridine => UMP. ATP + Uridine <=> ADP + UMP (R00964, EC 2.7.1.48). Catalysed by uridine kinase: udk (ACDZ29_01480).
  Uridine => UMP. UTP + Uridine <=> UDP + UMP (R00967). Catalysed by uridine kinase: udk.
  Uridine => UMP. GTP + Uridine <=> GDP + UMP (R00968, EC 2.7.1.48). Catalysed by uridine kinase: udk.
  Uridine => UMP. ITP + Uridine <=> IDP + UMP (R00970). Catalysed by uridine kinase: udk.
  Uridine => UMP. dGTP + Uridine <=> dGDP + UMP (R01880). Catalysed by uridine kinase: udk.
  Uridine => UMP. dTTP + Uridine <=> dTDP + UMP (R02097). Catalysed by uridine kinase: udk.
  Uridine => UMP. dCTP + Uridine <=> dCDP + UMP (R02327). Catalysed by uridine kinase: udk.
  Uridine => UMP. dUTP + Uridine <=> dUDP + UMP (R02332). Catalysed by uridine kinase: udk.
  dUMP => dUDP. ATP + dUMP <=> ADP + dUDP (R02098, EC 2.7.4.9). Catalysed by dTMP kinase: tmk.
  Cytidine => CMP. ATP + Cytidine <=> ADP + CMP (R00513, EC 2.7.1.48). Catalysed by uridine kinase: udk.
  Cytidine => CMP. UTP + Cytidine <=> UDP + CMP (R00516). Catalysed by uridine kinase: udk.
  Cytidine => CMP. GTP + Cytidine <=> GDP + CMP (R00517, EC 2.7.1.48). Catalysed by uridine kinase: udk.
  Cytidine => CMP. dATP + Cytidine <=> dADP + CMP (R01548). Catalysed by uridine kinase: udk.
  Cytidine => CMP. dGTP + Cytidine <=> dGDP + CMP (R02091). Catalysed by uridine kinase: udk.
  Cytidine => CMP. dCTP + Cytidine <=> dCDP + CMP (R02371). Catalysed by uridine kinase: udk.
  Cytidine => CMP. dUTP + Cytidine <=> dUDP + CMP (R02372). Catalysed by uridine kinase: udk.

The pathway described above: Pyrimidine metabolism - Peribacillus sp. RS7
KEGG pathway perr00240
Class: Metabolism > Nucleotide metabolism
